Purine and Pyrimidine Biosynthesis in an organism or community that the file does not name
Subsystem of P1_D10 (Mvgnu/glyclact), a genome-scale metabolic model of an organism or community that the file does not name. It holds 29 reactions and 34 genes.
The model file names no subsystems; reactions are grouped by the subsystem or pathway that their identifiers have in BiGG, VMH, KEGG or MetaCyc, so a group may be only a fragment of its pathway.

1. Phosphoribosylaminoimidazole carboxylase (mutase rxn) (AIRC3), EC 5.4.99.18
   5-amino-1-(5-phospho-D-ribosyl)imidazole-4-carboxylate <-> 5-phosphoribosyl-5-carboxyaminoimidazole  (cytosol)
   Genes: AAFPMBHG_01018

2. Aminoimidazole riboside kinase (AIRSK)
   Aminoimidazole-riboside + ATP -> ADP + 5-amino-1-(5-phospho-D-ribosyl)imidazole + 3 H+  (cytosol)

3. Phosphoribosylaminoimidazole carboxylase (AIRC2), EC 6.3.4.18
   5-amino-1-(5-phospho-D-ribosyl)imidazole + ATP + Bicarbonate -> 5-phosphoribosyl-5-carboxyaminoimidazole + ADP + H+ + Phosphate  (cytosol)
   Genes: AAFPMBHG_01017

4. Aspartate carbamoyltransferase (ASPCT), EC 2.1.3.2
   L-Aspartate + Carbamoyl phosphate -> N-Carbamoyl-L-aspartate + H+ + Phosphate  (cytosol)
   Genes: AAFPMBHG_01438 or (AAFPMBHG_01438 and AAFPMBHG_01439)

5. Dihydroorotase (DHORTS), EC 3.5.2.3
   (S)-Dihydroorotate + H2O <-> N-Carbamoyl-L-aspartate + H+  (cytosol)
   Genes: AAFPMBHG_01104 or AAFPMBHG_01394 or AAFPMBHG_03417

6. CTP synthase (glutamine) (CTPS2), EC 6.3.4.2
   ATP + L-Glutamine + H2O + UTP -> ADP + CTP + L-Glutamate + 2 H+ + Phosphate  (cytosol)
   Genes: AAFPMBHG_04105 or AAFPMBHG_04304

7. Dihydoorotic acid dehydrogenase (quinone8) (DHORD2)
   (S)-Dihydroorotate + Ubiquinone-8 -> Orotate + Ubiquinol-8  (cytosol)
   Genes: AAFPMBHG_02313

8. Orotate phosphoribosyltransferase (ORPT), EC 2.4.2.10
   Orotidine 5'-phosphate + Diphosphate <-> Orotate + 5-Phospho-alpha-D-ribose 1-diphosphate  (cytosol)
   Genes: AAFPMBHG_03940

9. Glutamine phosphoribosyldiphosphate amidotransferase (GLUPRT), EC 2.4.2.14
   L-Glutamine + H2O + 5-Phospho-alpha-D-ribose 1-diphosphate -> L-Glutamate + Diphosphate + 5-Phospho-beta-D-ribosylamine  (cytosol)
   Genes: AAFPMBHG_03719

10. Phosphoribosylglycinamide synthase (PRAGSr), EC 6.3.4.13
   ATP + Glycine + 5-Phospho-beta-D-ribosylamine <-> ADP + N1-(5-Phospho-D-ribosyl)glycinamide + H+ + Phosphate  (cytosol)

11. Phosphoribosylglycinamide formyltransferase (GARFT), EC 2.1.2.2
   10-Formyltetrahydrofolate + N1-(5-Phospho-D-ribosyl)glycinamide <-> N2-Formyl-N1-(5-phospho-D-ribosyl)glycinamide + H+ + 5,6,7,8-Tetrahydrofolate  (cytosol)
   Genes: AAFPMBHG_01348

12. Phosphoribosylformylglycinamidine synthase (PRFGS), EC 6.3.5.3
   ATP + N2-Formyl-N1-(5-phospho-D-ribosyl)glycinamide + L-Glutamine + H2O -> ADP + 2-(Formamido)-N1-(5-phospho-D-ribosyl)acetamidine + L-Glutamate + 2 H+ + Phosphate  (cytosol)
   Genes: AAFPMBHG_02219 or AAFPMBHG_02563

13. Phosphoribosylaminoimidazole synthase (PRAIS), EC 6.3.3.1
   ATP + 2-(Formamido)-N1-(5-phospho-D-ribosyl)acetamidine -> ADP + 5-amino-1-(5-phospho-D-ribosyl)imidazole + H+ + Phosphate  (cytosol)
   Genes: AAFPMBHG_01347

14. Phosphoribosylaminoimidazolecarboxamide formyltransferase (AICART), EC 2.1.2.3
   10-Formyltetrahydrofolate + 5-Amino-1-(5-Phospho-D-ribosyl)imidazole-4-carboxamide <-> 5-Formamido-1-(5-phospho-D-ribosyl)imidazole-4-carboxamide + 5,6,7,8-Tetrahydrofolate  (cytosol)
   Genes: AAFPMBHG_04324

15. IMP cyclohydrolase (IMPC), EC 2.1.2.3, 3.5.4.10
   H2O + IMP <-> 5-Formamido-1-(5-phospho-D-ribosyl)imidazole-4-carboxamide  (cytosol)
   Genes: AAFPMBHG_04324

16. GAR transformylase-T (GART), EC 2.1.2.-
   ATP + Formate + N1-(5-Phospho-D-ribosyl)glycinamide -> ADP + N2-Formyl-N1-(5-phospho-D-ribosyl)glycinamide + H+ + Phosphate  (cytosol)
   Genes: AAFPMBHG_04225

17. Dihydroorotic acid (menaquinone-8) (DHORD5)
   (S)-Dihydroorotate + Menaquinone 8 -> Menaquinol 8 + Orotate  (cytosol)
   Genes: AAFPMBHG_02313

18. Orotidine-5'-phosphate decarboxylase (OMPDC), EC 4.1.1.23
   H+ + Orotidine 5'-phosphate -> CO2 + UMP  (cytosol)
   Genes: AAFPMBHG_03635

19. Phosphoribosylaminoimidazolesuccinocarboxamide synthase (PRASCSi), EC 6.3.2.6
   5-amino-1-(5-phospho-D-ribosyl)imidazole-4-carboxylate + L-Aspartate + ATP -> (S)-2-[5-Amino-1-(5-phospho-D-ribosyl)imidazole-4-carboxamido]succinate + ADP + H+ + Phosphate  (cytosol)
   Genes: AAFPMBHG_04243

20. Adenylosuccinate lyase (ADSL2r), EC 4.3.2.2
   (S)-2-[5-Amino-1-(5-phospho-D-ribosyl)imidazole-4-carboxamido]succinate <-> 5-Amino-1-(5-Phospho-D-ribosyl)imidazole-4-carboxamide + Fumarate  (cytosol)
   Genes: AAFPMBHG_02256 or AAFPMBHG_03882

21. Adenylsuccinate lyase (ADSL1r), EC 4.3.2.2
   N6-(1,2-Dicarboxyethyl)-AMP <-> AMP + Fumarate  (cytosol)
   Genes: AAFPMBHG_02256 or AAFPMBHG_03882

22. Pseudouridine kinase (PSURIK)
   ATP + Pseudouridine -> ADP + H+ + Pseudouridine 5 phosphate  (cytosol)
   Genes: AAFPMBHG_01306

23. YUMP synthetase (YUMPS)
   Alpha-D-Ribose 5-phosphate + Uracil <-> H2O + Pseudouridine 5 phosphate  (cytosol)
   Genes: AAFPMBHG_01305 or AAFPMBHG_02420 or (AAFPMBHG_02420 and AAFPMBHG_02762) or (AAFPMBHG_01964 and AAFPMBHG_02678 and AAFPMBHG_03145)

24. Adenylosuccinate synthase (ADSS), EC 6.3.4.4
   L-Aspartate + GTP + IMP -> N6-(1,2-Dicarboxyethyl)-AMP + GDP + 2 H+ + Phosphate  (cytosol)
   Genes: AAFPMBHG_00925

25. Guanylate kinase  GMPdATP (GK2), EC 2.7.4.8
   DATP + GMP <-> DADP + GDP  (cytosol)

26. GMP reductase (GMPR), EC 1.7.1.7
   GMP + 2 H+ + NADPH -> IMP + NADP+ + Ammonium  (cytosol)
   Genes: AAFPMBHG_03423

27. IMP dehydrogenase (IMPD), EC 1.1.1.205
   H2O + IMP + NAD+ -> H+ + NADH + Xanthosine 5'-phosphate  (cytosol)
   Genes: AAFPMBHG_01353

28. GMP synthase (GMPS), EC 6.3.5.2
   ATP + Ammonium + Xanthosine 5'-phosphate -> AMP + GMP + 2 H+ + Diphosphate  (cytosol)
   Genes: AAFPMBHG_01352 or AAFPMBHG_04168

29. GMP synthase (GMPS2), EC 6.3.5.2
   ATP + L-Glutamine + H2O + Xanthosine 5'-phosphate -> AMP + L-Glutamate + GMP + 2 H+ + Diphosphate  (cytosol)
   Genes: AAFPMBHG_01352 or AAFPMBHG_04168